One subsystem of KBase model GCF_000196615.1, a genome-scale metabolic model of Erwinia billingiae Eb661: 9 reactions and 7 genes.
The model file names no subsystems; reactions are grouped by the subsystem or pathway that their identifiers have in BiGG, VMH, KEGG or MetaCyc, so a group may be only a fragment of its pathway.

reaction | equation | compartment | EC | gene rule | PMID
(S)-2-Aceto-2-hydroxybutanoate:NADP+ oxidoreductase (isomerizing) | 2-Aceto-2-hydroxybutanoate ⇌ (R)-3-Hydroxy-3-methyl-2-oxopentanoate | cytosol | 1.1.1.86, 5.4.99.3 | ilvC [EBC_RS02370] | -
(R)-2,3-Dihydroxy-3-methylpentanoate:NADP+ oxidoreductase (isomerizing) | NADP + 2,3-Dihydroxy-3-methylvalerate ⇌ NADPH + H+ + (R)-3-Hydroxy-3-methyl-2-oxopentanoate | cytosol | 1.1.1.86 | ilvC [EBC_RS02370] | -
L-Valine:pyruvate aminotransferase | Pyruvate + L-Valine ⇌ L-Alanine + 3-Methyl-2-oxobutanoate | cytosol | 2.6.1.66 | EBC_RS24410 | -
acetyl-CoA:3-methyl-2-oxobutanoate C-acetyltransferase (thioester-hydrolysing, carboxymethyl-forming) | H2O + Acetyl-CoA + 3-Methyl-2-oxobutanoate → CoA + H+ + 2-Isopropylmalate | cytosol | 2.3.3.13, 4.1.3.12 | leuA [EBC_RS05170] and leuA [EBC_RS03370] | -
2-Isopropylmalate hydro-lyase | 2-Isopropylmalate ⇌ H2O + 2-Isopropylmaleate | cytosol | 4.2.1.33 | (leuD [EBC_RS04750] and leuD [EBC_RS05155]) or (leuC [EBC_RS04745] and leuC [EBC_RS05160]) or (leuD [EBC_RS04750] and leuD [EBC_RS05155] and leuC [EBC_RS04745] and leuC [EBC_RS05160]) | -
3-Isopropylmalate hydro-lyase | 3-Isopropylmalate ⇌ H2O + 2-Isopropylmaleate | cytosol | 4.2.1.33 | (leuD [EBC_RS04750] and leuD [EBC_RS05155]) or (leuC [EBC_RS04745] and leuC [EBC_RS05160]) or (leuD [EBC_RS04750] and leuC [EBC_RS04745] and leuD [EBC_RS05155] and leuC [EBC_RS05160]) | -
3-Isopropylmalate:NAD+ oxidoreductase | NAD + 3-Isopropylmalate ⇌ NADH + H+ + 2-isopropyl-3-oxosuccinate | cytosol | 1.1.1.85 | leuB [EBC_RS05165] | -
(R)-2,3-Dihydroxy-3-methylpentanoate hydro-lyase | 2,3-Dihydroxy-3-methylvalerate → H2O + 3MOP | cytosol | 4.2.1.9 | ilvD [EBC_RS02355] | -
(R)-2,3-Dihydroxy-3-methylbutanoate:NADP+ oxidoreductase (isomerizing) | NADP + 2,3-Dihydroxy-isovalerate ⇌ NADPH + H+ + 2-Oxo-3-hydroxyisovalerate | cytosol | 1.1.1.86 | ilvC [EBC_RS02370] | -

Subsystem: Valine, leucine and isoleucine biosynthesis